S98_minglc_871_04-11-2021 (andreas-wagner-uzh/community-assembly-2022): Reactions with no subsystem (part 2 of 3)
Organism: an organism or community that the file does not name
746 reactions.

- NADPH + 2-Oxoglutarate + L-Glutamine + H+ → NADP + 2 L-Glutamate in the cytosol. ijo1366_ECOLI_368_GLUSy, no gene assigned.
- H2O + O2 + L-Glutamate ⇌ NH3 + 2-Oxoglutarate + H2O2 in the cytosol. L-Glutamate:oxygen oxidoreductase (deaminating), no gene assigned.
- L-Glutamate + ohpb ⇌ 2-Oxoglutarate + 4-(Phosphonooxy)-threonine in the cytosol. ijo1366_ECOLI_824_OHPBAT, no gene assigned.
- NADP + CoA + 2-Oxoglutarate ⇌ NADPH + CO2 + H+ + Succinyl-CoA in the cytosol. 2-Oxoglutarate:NADP+ 2-oxidoreductase (CoA-succinylating), no gene assigned.
- Succinyl-CoA → L-methylmalonyl-CoA in the cytosol. ECOLI_1148_MMM2, no gene assigned.
- H2O + L-methylmalonyl-CoA ⇌ CoA + Methylmalonate in the cytosol. rxn02425, no gene assigned.
- Succinyl-CoA + Meglutol ⇌ Succinate + HMG-CoA in the cytosol. succinyl-CoA:3-hydroxy-3-methylglutarate CoA-transferase, no gene assigned.
- Succinate + Q → fum + QH2 in the cytosol. ijo1366_ECOLI_1130_SUCDi, no gene assigned.
- fum + dhor-S → Succinate + orot in the cytosol. Fumarate dependent DHORD, no gene assigned.
- PPi + orot5p ⇌ PRPP + orot in the cytosol. ijo1366_ECOLI_1114_ORPT, no gene assigned.
- ATP + PRPP → PPi + prbatp in the cytosol. ijo1366_ECOLI_548_ATPPRT, no gene assigned.
- H2O + prbatp → PPi + H+ + prbamp in the cytosol. ijo1366_ECOLI_1009_PRATPP, no gene assigned.
- H2O + prbamp → prfp in the cytosol. ijo1366_ECOLI_1008_PRAMPC, no gene assigned.
- prfp ⇌ prlp in the cytosol. ijo1366_ECOLI_1126_PRMICI, no gene assigned.
- L-Glutamine + prlp → L-Glutamate + H+ + eig3p + aicar in the cytosol. ijo1366_ECOLI_819_IG3PS, no gene assigned.
- L-Glutamate + 3php → 2-Oxoglutarate + pser-L in the cytosol. ijo1366_ECOLI_243_PSERT, no gene assigned.
- H2O + pser-L → Phosphate + L-Serine in the cytosol. ijo1366_ECOLI_1011_PSP_L, no gene assigned.
- L-Serine + CDP-1,2-dihexadecanoylglycerol → CMP + H+ + Phosphatidylserine (dihexadecanoyl, n-C16:0) in the cytosol. ijo1366_ECOLI_601_PSSA160, no gene assigned.
- H+ + Phosphatidylserine (dihexadecanoyl, n-C16:0) → CO2 + Phosphatidylethanolamine (dihexadecanoyl, n-C16:0) in the cytosol. ijo1366_ECOLI_928_PSD160, no gene assigned.
- L-Serine + 3ig3p → H2O + L-Tryptophan + DL-Glyceraldehyde 3-phosphate in the cytosol. ijo1366_ECOLI_218_TRPS1, no gene assigned.
- H2O + NADP + L-Tryptophan ⇌ NADPH + NH3 + H+ + Indolepyruvate in the cytosol. L-Tryptophan:NADP+ oxidoreductase (deaminating), no gene assigned.
- H2O + L-Tryptophan ⇌ Pyruvate + indole + NH3 in the cytosol. ijo1366_ECOLI_1028_TRPAS2, no gene assigned.
- Pyruvate + H+ + DL-Glyceraldehyde 3-phosphate → CO2 + dxyl5p in the cytosol. ijo1366_ECOLI_776_DXPS, no gene assigned.
- NAD + 4-(Phosphonooxy)-threonine + dxyl5p → 2 H2O + NADH + Phosphate + CO2 + H+ + pdx5p in the cytosol. ijo1366_ECOLI_725_PDX5PS, no gene assigned.
- NAD + pdx5p → NADH + Pyridoxal phosphate + H+ in the cytosol. ijo1366_ECOLI_1101_PDX5PO2, no gene assigned.
- H2O + Pyridoxal phosphate → Phosphate + pydx in the cytosol. ijo1366_ECOLI_1013_PYDXPP, no gene assigned.
- NADPH + H+ + dxyl5p → NADP + 2me4p in the cytosol. ijo1366_ECOLI_724_DXPRIi, no gene assigned.
- CTP + H+ + 2me4p → PPi + 4c2me in the cytosol. ijo1366_ECOLI_156_MEPCT, no gene assigned.
- ATP + 4c2me → 2-phospho-4-(cytidine 5'-diphospho)-2-C-methyl-D-erythritol + ADP + H+ in the cytosol. ijo1366_ECOLI_252_CDPMEK, no gene assigned.
- 2-phospho-4-(cytidine 5'-diphospho)-2-C-methyl-D-erythritol → CMP + 2mecdp in the cytosol. ijo1366_ECOLI_171_MECDPS, no gene assigned.
- NADH + 2mecdp → H2O + NAD + h2mb4p in the cytosol. ECOLI_157_MECDPDH2, no gene assigned.
- NADH + H+ + h2mb4p → H2O + NAD + dmpp in the cytosol. ijo1366_ECOLI_871_DMPPS, no gene assigned.
- ipdp + dmpp → PPi + Geranyldiphosphate in the cytosol. ijo1366_ECOLI_707_DMATT, no gene assigned.
- NADH + H+ + h2mb4p → H2O + NAD + ipdp in the cytosol. ijo1366_ECOLI_872_IPDPS, no gene assigned.
- 8 ipdp + Farnesyldiphosphate → 8 PPi + C03543 in the cytosol. ECOLI_768_UDCPDPS, no gene assigned.
- H2O + C03543 → Phosphate + H+ + Undecaprenylphosphate in the cytosol. ECOLI_1031_UDCPDP, no gene assigned.
- Undecaprenylphosphate + UDP-N-acetylmuramoyl-L-Ala-D-gamma-Glu-6-carboxy-L-Lys-(D-Ala)2 → ump + uagmda in the cytosol. ijo1366_ECOLI_1161_PAPPT3, no gene assigned.
- ATP + ump ⇌ ADP + udp in the cytosol. ijo1366_ECOLI_571_UMPK, no gene assigned.
- uacgam + uagmda → udp + H+ + uaagmda in the cytosol. ijo1366_ECOLI_1156_UAGPT3, no gene assigned.
- 5 ipdp + Farnesyldiphosphate → 5 PPi + octdp in the cytosol. ijo1366_ECOLI_767_OCTDPS, no gene assigned.
- H+ + 1-4-Dihydroxy-2-naphthoate + octdp → 2-Demethylmenaquinol 8 + CO2 + PPi in the cytosol. ijo1366_ECOLI_692_DHNAOT4, no gene assigned.
- 4hbz + octdp → PPi + 3ophb in the cytosol. ijo1366_ECOLI_255_HBZOPT, no gene assigned.
- H+ + 3ophb → CO2 + 2-Octaprenylphenol in the cytosol. ijo1366_ECOLI_239_OPHBDC, no gene assigned.
- 0.5 O2 + 2-Octaprenylphenol → 2-Octaprenyl-6-hydroxyphenol in the cytosol. ijo1366_ECOLI_169_OPHHX, no gene assigned.
- ATP + NADPH + H+ + dxyl5p + dhgly + IscS with bound sulfur → 2 H2O + NADP + CO2 + PPi + AMP + 4mpetz + IscS sulfur acceptor protein in the cytosol. Thiazole phosphate synthesis, no gene assigned.
- H+ + 4mpetz + 2mahmp → PPi + thmmp in the cytosol. ijo1366_ECOLI_152_TMPPP, no gene assigned.
- ATP + thmmp → ADP + TPP in the cytosol. ijo1366_ECOLI_564_TMPK, no gene assigned.
- L-Cysteine + IscS sulfur acceptor protein → L-Alanine + IscS with bound sulfur in the cytosol. ISC Cysteine desulfuration, no gene assigned.
- ATP + L-Alanine + uamr → ADP + Phosphate + H+ + uama in the cytosol. ijo1366_ECOLI_382_UAMAS, no gene assigned.
- ATP + glu-D + uama → ADP + Phosphate + H+ + uamag in the cytosol. ijo1366_ECOLI_500_UAMAGS, no gene assigned.
- ATP + 26dap-M + uamag → ADP + Phosphate + H+ + ugmd in the cytosol. ijo1366_ECOLI_79_UAAGDS, no gene assigned.
- ATP + alaala + ugmd → ADP + Phosphate + H+ + UDP-N-acetylmuramoyl-L-Ala-D-gamma-Glu-6-carboxy-L-Lys-(D-Ala)2 in the cytosol. ijo1366_ECOLI_386_UGMDDS, no gene assigned.
- L-Alanine ⇌ D-Alanine in the cytosol. ijo1366_ECOLI_385_ALAR, no gene assigned.
- ATP + 2 D-Alanine ⇌ ADP + Phosphate + H+ + alaala in the cytosol. ijo1366_ECOLI_5_ALAALAr, no gene assigned.
- Acetyl-CoA + D-Alanine ⇌ CoA + 2-Amino-4-oxopentanoate in the cytosol. 2-amino-4-ketopentanoate thiolase, no gene assigned.
- L-Alanine + Pimeloyl-[acyl-carrier protein] → CO2 + ACP + 8aonn in the cytosol. 8-amino-7-oxononanoate synthase, no gene assigned.
- uacgam + 3hmrsACP ⇌ ACP + u3aga in the cytosol. ijo1366_ECOLI_206_UAGAAT, no gene assigned.
- Malonyl-CoA + ACP ⇌ CoA + Malonyl-acyl-carrierprotein- in the cytosol. ijo1366_ECOLI_336_MCOATA, no gene assigned.
- H+ + Malonyl-acyl-carrierprotein- + Acetyl-ACP → CO2 + ACP + actACP in the cytosol. ijo1366_ECOLI_288_KAS14, no gene assigned.
- ATP + ACP + hdca → PPi + AMP + palmACP in the cytosol. ijo1366_ECOLI_329_AACPS3, no gene assigned.
- Phosphate + H+ + palmACP → ACP + Hexadecanoyl-phosphate (n-C16:0) in the cytosol. Acyl-(acyl carrier protein):phosphate acyltransferase (C16:0), no gene assigned.
- Glycerol-3-phosphate + Hexadecanoyl-phosphate (n-C16:0) → 1-hexadecanoyl-sn-glycerol 3-phosphate + Phosphate + H+ in the cytosol. Acyl-phosphate:glycerol-3-phosphate acyltransferase (C16:0), no gene assigned.
- 1-hexadecanoyl-sn-glycerol 3-phosphate + palmACP → ACP + 1,2-dihexadecanoyl-sn-glycerol 3-phosphate in the cytosol. ijo1366_ECOLI_57_AGPAT160, no gene assigned.
- CTP + H+ + 1,2-dihexadecanoyl-sn-glycerol 3-phosphate → PPi + CDP-1,2-dihexadecanoylglycerol in the cytosol. ijo1366_ECOLI_644_DASYN160, no gene assigned.
- Glycerol-3-phosphate + CDP-1,2-dihexadecanoylglycerol → CMP + H+ + Phosphatidylglycerophosphate (dihexadecanoyl, n-C16:0) in the cytosol. ijo1366_ECOLI_599_PGSA160, no gene assigned.
- H2O + palmACP → H+ + ACP + hdca in the cytosol. ijo1366_ECOLI_992_FA160ACPHi, no gene assigned.
- NADPH + H+ + actACP ⇌ NADP + 3haACP in the cytosol. ijo1366_ECOLI_338_3OAR40, no gene assigned.
- 3haACP → H2O + but2eACP in the cytosol. ijo1366_ECOLI_185_3HAD40, no gene assigned.
- NADPH + H+ + but2eACP → NADP + Butyryl-ACP in the cytosol. ijo1366_ECOLI_584_EAR40y, no gene assigned.
- H+ + Malonyl-acyl-carrierprotein- + Butyryl-ACP → CO2 + ACP + 3-Oxohexanoyl-[acp] in the cytosol. ijo1366_ECOLI_585_3OAS60, no gene assigned.
- NADPH + H+ + 3-Oxohexanoyl-[acp] ⇌ NADP + 3hhexACP in the cytosol. ijo1366_ECOLI_232_3OAR60, no gene assigned.
- 3hhexACP → H2O + thex2eACP in the cytosol. ijo1366_ECOLI_203_3HAD60, no gene assigned.
- NADH + H+ + thex2eACP → NAD + Hexanoyl-ACP in the cytosol. ijo1366_ECOLI_901_EAR60x, no gene assigned.
- H+ + Malonyl-acyl-carrierprotein- + Hexanoyl-ACP → CO2 + ACP + 3-oxooctanoyl-acp in the cytosol. ijo1366_ECOLI_874_3OAS80, no gene assigned.
- NADPH + H+ + 3-oxooctanoyl-acp ⇌ NADP + 3hoctACP in the cytosol. ijo1366_ECOLI_235_3OAR80, no gene assigned.
- 3hoctACP → H2O + toct2eACP in the cytosol. ijo1366_ECOLI_210_3HAD80, no gene assigned.
- NADPH + H+ + toct2eACP → NADP + ocACP in the cytosol. ijo1366_ECOLI_916_EAR80y, no gene assigned.
- H+ + ocACP → ACP + Octanoate (protein bound) in the cytosol. Lipoyl(octanoyl) transferase, no gene assigned.
- H+ + Malonyl-acyl-carrierprotein- + ocACP → CO2 + ACP + 3-oxodecanoyl-acp in the cytosol. ijo1366_ECOLI_882_3OAS100, no gene assigned.
- NADPH + H+ + 3-oxodecanoyl-acp ⇌ NADP + (R)-3-Hydroxydecanoyl-[acyl-carrier protein] in the cytosol. ijo1366_ECOLI_229_3OAR100, no gene assigned.
- (R)-3-Hydroxydecanoyl-[acyl-carrier protein] → H2O + tdec2eACP in the cytosol. ijo1366_ECOLI_198_3HAD100, no gene assigned.
- NADH + H+ + tdec2eACP → NAD + Decanoyl-ACP in the cytosol. ijo1366_ECOLI_900_EAR100x, no gene assigned.
- H+ + Malonyl-acyl-carrierprotein- + Decanoyl-ACP → CO2 + ACP + 3oddecACP in the cytosol. ijo1366_ECOLI_667_3OAS120, no gene assigned.
- NADPH + H+ + 3oddecACP ⇌ NADP + 3hddecACP in the cytosol. ijo1366_ECOLI_228_3OAR120, no gene assigned.
- 3hddecACP → H2O + tddec2eACP in the cytosol. ijo1366_ECOLI_197_3HAD120, no gene assigned.
- NADPH + H+ + tddec2eACP → NADP + ddcaACP in the cytosol. ijo1366_ECOLI_912_EAR120y, no gene assigned.
- Glycerol-3-phosphate + ddcaACP → 1-dodecanoyl-sn-glycerol 3-phosphate + ACP in the cytosol. ijo1366_ECOLI_676_G3PAT120, no gene assigned.
- H+ + Malonyl-acyl-carrierprotein- + ddcaACP → CO2 + ACP + 3omrsACP in the cytosol. ijo1366_ECOLI_677_3OAS140, no gene assigned.
- NADPH + H+ + 3omrsACP ⇌ NADP + 3hmrsACP in the cytosol. ijo1366_ECOLI_233_3OAR140, no gene assigned.
- 3hmrsACP + u3hga → H+ + ACP + u23ga in the cytosol. ijo1366_ECOLI_205_U23GAAT, no gene assigned.
- u23ga + lipidX → udp + H+ + lipidAds in the cytosol. ijo1366_ECOLI_1074_LPADSS, no gene assigned.
- ATP + lipidAds → ADP + H+ + 2,3,2'3'-Tetrakis(beta-hydroxymyristoyl)-D-glucosaminyl-1,6-beta-D-glucosamine 1,4'-bisphosphate in the cytosol. ijo1366_ECOLI_537_TDSK, no gene assigned.
- ckdo + 2,3,2'3'-Tetrakis(beta-hydroxymyristoyl)-D-glucosaminyl-1,6-beta-D-glucosamine 1,4'-bisphosphate → CMP + H+ + kdolipid4 in the cytosol. ijo1366_ECOLI_627_MOAT, no gene assigned.
- kdolipid4 + ckdo → CMP + H+ + kdo2lipid4 in the cytosol. ijo1366_ECOLI_626_MOAT2, no gene assigned.
- H2O + u23ga → 2 H+ + ump + lipidX in the cytosol. ijo1366_ECOLI_1029_USHD, no gene assigned.
- tdec2eACP ⇌ Cis-dec-3-enoyl-[acyl-carrier protein] (n-C10:1) in the cytosol. ijo1366_ECOLI_1151_T2DECAI, no gene assigned.
- H+ + Malonyl-acyl-carrierprotein- + Cis-dec-3-enoyl-[acyl-carrier protein] (n-C10:1) → 3-oxo-cis-dodec-5-enoyl-[acyl-carrier protein] + CO2 + ACP in the cytosol. ijo1366_ECOLI_590_3OAS121, no gene assigned.
- 3-oxo-cis-dodec-5-enoyl-[acyl-carrier protein] + NADPH + H+ → (R)-3-hydroxy-cis-dodec-5-enoyl-[acyl-carrier protein] + NADP in the cytosol. ijo1366_ECOLI_222_3OAR121, no gene assigned.
- (R)-3-hydroxy-cis-dodec-5-enoyl-[acyl-carrier protein] → H2O + Trans-3-cis-5-dodecenoyl-[acyl-carrier protein] in the cytosol. ijo1366_ECOLI_188_3HAD121, no gene assigned.
- NADPH + H+ + Trans-3-cis-5-dodecenoyl-[acyl-carrier protein] → NADP + Cis-dodec-5-enoyl-[acyl-carrier protein] (n-C12:1) in the cytosol. ijo1366_ECOLI_909_EAR121y, no gene assigned.
- H+ + Malonyl-acyl-carrierprotein- + Cis-dodec-5-enoyl-[acyl-carrier protein] (n-C12:1) → 3-oxo-cis-myristol-7-eoyl-[acyl-carrier protein] + CO2 + ACP in the cytosol. ijo1366_ECOLI_589_3OAS141, no gene assigned.
- 3-oxo-cis-myristol-7-eoyl-[acyl-carrier protein] + NADPH + H+ → (R)-3-hydroxy-cis-myristol-7-eoyl-[acyl-carrier protein] + NADP in the cytosol. ijo1366_ECOLI_223_3OAR141, no gene assigned.
- (R)-3-hydroxy-cis-myristol-7-eoyl-[acyl-carrier protein] → H2O + Trans-3-cis-7-myristoleoyl-[acyl-carrier protein] in the cytosol. ijo1366_ECOLI_190_3HAD141, no gene assigned.
- NADH + H+ + Trans-3-cis-7-myristoleoyl-[acyl-carrier protein] → NAD + Cis-tetradec-7-enoyl-[acyl-carrier protein] (n-C14:1) in the cytosol. ijo1366_ECOLI_897_EAR141x, no gene assigned.
- H+ + Malonyl-acyl-carrierprotein- + Cis-tetradec-7-enoyl-[acyl-carrier protein] (n-C14:1) → 3-oxo-cis-palm-9-eoyl-[acyl-carrier protein] + CO2 + ACP in the cytosol. ijo1366_ECOLI_884_3OAS161, no gene assigned.
- 3-oxo-cis-palm-9-eoyl-[acyl-carrier protein] + NADPH + H+ → (R)-3-hydroxy-cis-palm-9-eoyl-[acyl-carrier protein] + NADP in the cytosol. ijo1366_ECOLI_224_3OAR161, no gene assigned.
- (R)-3-hydroxy-cis-palm-9-eoyl-[acyl-carrier protein] → H2O + Trans-3-cis-9-palmitoleoyl-[acyl-carrier protein] in the cytosol. ijo1366_ECOLI_191_3HAD161, no gene assigned.
- NADPH + H+ + Trans-3-cis-9-palmitoleoyl-[acyl-carrier protein] → NADP + Cis-hexadec-9-enoyl-[acyl-carrier protein] (n-C16:1) in the cytosol. ijo1366_ECOLI_911_EAR161y, no gene assigned.
- Glycerol-3-phosphate + Cis-hexadec-9-enoyl-[acyl-carrier protein] (n-C16:1) → 1-hexadec-9-enoyl-sn-glycerol 3-phosphate + ACP in the cytosol. ijo1366_ECOLI_836_G3PAT161, no gene assigned.
- 1-hexadec-9-enoyl-sn-glycerol 3-phosphate + Cis-hexadec-9-enoyl-[acyl-carrier protein] (n-C16:1) → ACP + 1,2-dihexadec-9-enoyl-sn-glycerol 3-phosphate in the cytosol. ijo1366_ECOLI_56_AGPAT161, no gene assigned.
- CTP + H+ + 1,2-dihexadec-9-enoyl-sn-glycerol 3-phosphate → PPi + CDP-1,2-dihexadec-9-enoylglycerol in the cytosol. ijo1366_ECOLI_645_DASYN161, no gene assigned.
- L-Serine + CDP-1,2-dihexadec-9-enoylglycerol → CMP + H+ + Phosphatidylserine (dihexadec-9-enoyl, n-C16:1) in the cytosol. ijo1366_ECOLI_598_PSSA161, no gene assigned.
- H+ + Phosphatidylserine (dihexadec-9-enoyl, n-C16:1) → CO2 + Phosphatidylethanolamine (dihexadec-9enoyl, n-C16:1) in the cytosol. ijo1366_ECOLI_929_PSD161, no gene assigned.
- H2O + Cis-hexadec-9-enoyl-[acyl-carrier protein] (n-C16:1) → H+ + ACP + Hexadecenoate (n-C16:1) in the cytosol. ijo1366_ECOLI_936_FA161ACPHi, no gene assigned.
- H+ + Malonyl-acyl-carrierprotein- + Cis-hexadec-9-enoyl-[acyl-carrier protein] (n-C16:1) → 3-oxo-cis-vacc-11-enoyl-[acyl-carrier protein] + CO2 + ACP in the cytosol. ijo1366_ECOLI_873_3OAS181, no gene assigned.
- 3-oxo-cis-vacc-11-enoyl-[acyl-carrier protein] + NADPH + H+ → (R)-3-hydroxy-cis-vacc-11-enoyl-[acyl-carrier protein] + NADP in the cytosol. ijo1366_ECOLI_225_3OAR181, no gene assigned.
- Glycerol-3-phosphate + Cis-tetradec-7-enoyl-[acyl-carrier protein] (n-C14:1) → 1-tetradec-7-enoyl-sn-glycerol 3-phosphate + ACP in the cytosol. ijo1366_ECOLI_844_G3PAT141, no gene assigned.
- NADPH + H+ + tdec2eACP → NADP + Decanoyl-ACP in the cytosol. ijo1366_ECOLI_913_EAR100y, no gene assigned.
- H+ + Malonyl-acyl-carrierprotein- + Malonyl-CoA methyl ester → CoA + CO2 + 3-Oxo-glutaryl-[acyl-carrier protein] methyl ester in the cytosol. 3-Oxo-glutaryl-[ACP] methyl ester synthase, no gene assigned.
- NADPH + H+ + 3-Oxo-glutaryl-[acyl-carrier protein] methyl ester → NADP + 3-Hydroxyglutaryl-[acyl-carrier protein] methyl ester in the cytosol. 3-Oxo-glutaryl-[ACP] methyl ester reductase, no gene assigned.
- 3-Hydroxyglutaryl-[acyl-carrier protein] methyl ester → H2O + Enoylglutaryl-[acyl-carrier protein] methyl ester in the cytosol. 3-Oxo-glutaryl-[ACP] methyl ester dehydratase, no gene assigned.
- NADPH + H+ + Enoylglutaryl-[acyl-carrier protein] methyl ester → NADP + Glutaryl-[acyl-carrier protein] methyl ester in the cytosol. Enoylglutaryl-[ACP] methyl ester reductase, no gene assigned.
- H+ + Malonyl-acyl-carrierprotein- + Glutaryl-[acyl-carrier protein] methyl ester → CO2 + ACP + 3-Oxo-pimeloyl-[acyl-carrier protein] methyl ester in the cytosol. 3-Oxo-pimeloyl-[ACP] methyl ester synthase, no gene assigned.
- NADPH + H+ + 3-Oxo-pimeloyl-[acyl-carrier protein] methyl ester → NADP + 3-Hydroxypimeloyl-[acyl-carrier protein] methyl ester in the cytosol. 3-Oxo-pimeloyl-[ACP] methyl ester reductase, no gene assigned.
- 3-Hydroxypimeloyl-[acyl-carrier protein] methyl ester → H2O + Enoylpimeloyl-[acyl-carrier protein] methyl ester in the cytosol. 3-Oxo-pimeloyl-[ACP] methyl ester dehydratase, no gene assigned.
- NADPH + H+ + Enoylpimeloyl-[acyl-carrier protein] methyl ester → NADP + Pimeloyl-[acyl-carrier protein] methyl ester in the cytosol. Enoylpimeloyl-[ACP] methyl ester reductase, no gene assigned.
- H2O + Pimeloyl-[acyl-carrier protein] methyl ester → meoh + Pimeloyl-[acyl-carrier protein] in the cytosol. Pimeloyl-[ACP] methyl ester esterase, no gene assigned.
- H+ + Malonyl-acyl-carrierprotein- → CO2 + Acetyl-ACP in the cytosol. ijo1366_ECOLI_880_MACPD, no gene assigned.
- H2O + u3aga → Acetate + u3hga in the cytosol. ijo1366_ECOLI_1030_UHGADA, no gene assigned.
- S-Adenosyl-L-methionine + 8aonn ⇌ dann + amob in the cytosol. ijo1366_ECOLI_281_AMAOTr, no gene assigned.
- ATP + CO2 + dann → ADP + Phosphate + 3 H+ + dtbt in the cytosol. ijo1366_ECOLI_453_DBTS, no gene assigned.
- S-Adenosyl-L-methionine + S + dtbt → L-Methionine + H+ + btn + dad-5 in the cytosol. ECOLI_395_BTS4, no gene assigned.
- H2O2 + L-Methionine → H2O + L-methionine-R-sulfoxide; C15998 in the cytosol. Methionine oxidation 2 (spontaneous), no gene assigned.
- H2O + ATP + L-Methionine → Phosphate + PPi + S-Adenosyl-L-methionine in the cytosol. ijo1366_ECOLI_526_METAT, no gene assigned.
- S-Adenosyl-L-methionine + H+ → CO2 + ametam in the cytosol. ijo1366_ECOLI_396_ADMDC, no gene assigned.
- Putrescine + ametam → H+ + 5mta + Spermidine in the cytosol. ijo1366_ECOLI_398_SPMS, no gene assigned.
- H2O + S-Adenosyl-L-methionine ⇌ 5mta + hom-L in the cytosol. S-Adenosyl-L-methionine hydrolase, no gene assigned.
- S-Adenosyl-L-methionine + Malonyl-CoA → S-Adenosyl-homocysteine + Malonyl-CoA methyl ester in the cytosol. Malonyl-CoA methyltransferase, no gene assigned.
- H2O + S-Adenosyl-homocysteine → Adenine + rhcys in the cytosol. ijo1366_ECOLI_360_AHCYSNS, no gene assigned.
- Phosphate + adn ⇌ Adenine + r1p in the cytosol. ijo1366_ECOLI_344_PUNP1, no gene assigned.
- Phosphate + ins ⇌ HYXN + r1p in the cytosol. ijo1366_ECOLI_1060_PUNP5, no gene assigned.
- Phosphate + Deoxyinosine ⇌ HYXN + deoxyribose-1-phosphate in the cytosol. ijo1366_ECOLI_701_PUNP6, no gene assigned.
- Phosphate + thymd ⇌ thym + deoxyribose-1-phosphate in the cytosol. ijo1366_ECOLI_1121_TMDPP, no gene assigned.
- 2 S-Adenosyl-L-methionine + UroporphyrinogenIII → 2 S-Adenosyl-homocysteine + H+ + dscl in the cytosol. ijo1366_ECOLI_11_UPP3MT, no gene assigned.
- NAD + dscl → NADH + H+ + scl in the cytosol. ijo1366_ECOLI_710_SHCHD2, no gene assigned.
- Fe2+ + scl → 3 H+ + Siroheme in the cytosol. ijo1366_ECOLI_755_SHCHF, no gene assigned.
- 2 S-Adenosyl-L-methionine + cpppg3 → 2 CO2 + 2 L-Methionine + pppg9 + 2 dad-5 in the cytosol. ijo1366_ECOLI_6_CPPPGO2, no gene assigned.
- 1.5 O2 + pppg9 → 3 H2O + ppp9 in the cytosol. ijo1366_ECOLI_2_PPPGO, no gene assigned.
- Fe2+ + ppp9 → Heme + 2 H+ in the cytosol. ijo1366_ECOLI_754_FCLT, no gene assigned.
- H2O + dad-5 → 5'-deoxyribose + Adenine in the cytosol. ijo1366_ECOLI_663_5DOAN, no gene assigned.
- 2-Octaprenyl-6-methoxy-1,4-benzoquinol + S-Adenosyl-L-methionine → 2-Octaprenyl-3-methyl-6-methoxy- 1,4-benzoquinol + S-Adenosyl-homocysteine + H+ in the cytosol. ijo1366_ECOLI_163_OMBZLM, no gene assigned.
- NADH + IscS with bound sulfur + MoaD Protein with bound AMP → NAD + AMP + IscS sulfur acceptor protein + MoaD Protein with thiocarboxylate in the cytosol. MoaD sulfuration (nadh, assumed), no gene assigned.
- Cyclic pyranopterin monophosphate; C18239 + cu2 + 2 MoaD Protein with thiocarboxylate → 5 H+ + 2 MoaD Protein with carboxylate + Molybdopterin; C05924 in the cytosol. Molybdopterin synthase, no gene assigned.
- ATP + H+ + MoaD Protein with carboxylate → PPi + MoaD Protein with bound AMP in the cytosol. Molybdopterin synthase sulfurylase, no gene assigned.
- ATP + H+ + Molybdopterin; C05924 → PPi + Adenylated molybdopterin in the cytosol. Molybdopterin adenylyltransferase, no gene assigned.
- Molybdenum cofactor; C18237 + Adenylated molybdopterin → AMP + Bis-molybdenum cofactor + cu2 in the cytosol. Bis-molybdenum cofactor synthase, no gene assigned.
- GTP + H+ + Bis-molybdenum cofactor → PPi + Bis-molybdopterin mono-guanine dinucleotide in the cytosol. Bis-molybdopterin guanine dinucleotide synthase (single GDP), no gene assigned.
- GTP + H+ + Bis-molybdopterin mono-guanine dinucleotide → PPi + Bis-molybdopterin guanine dinucleotide in the cytosol. Bis-molybdopterin guanine dinucleotide synthase, no gene assigned.
- 2 H+ + Molybdate + Adenylated molybdopterin → H2O + AMP + cu2 + Molybdenum cofactor; C18237 in the cytosol. Molybdenum cofactor synthase, no gene assigned.
- 2 Fe2+ + fadh2 + 2 IscS with bound sulfur + IscU scaffold protein → FAD + 6 H+ + 2 IscS sulfur acceptor protein + IscU with bound [2Fe-2S] cluster in the cytosol. ISC [2Fe-2S] Synthesis, no gene assigned.
- 4 H+ + IscU with bound [2Fe-2S] cluster → [2Fe-2S] iron-sulfur cluster + IscU scaffold protein in the cytosol. ISC [2Fe-2S] Transfer, no gene assigned.
- 2 Fe2+ + fadh2 + 2 IscS with bound sulfur + IscU with bound [2Fe-2S] cluster → FAD + 6 H+ + 2 IscS sulfur acceptor protein + IscU with two bound [2Fe-2S] clusters in the cytosol. ISC [2Fe-2S] Synthesis II, no gene assigned.
- 2 H+ + fadh2 + IscU with two bound [2Fe-2S] clusters → FAD + IscU with bound [4Fe-4S] cluster in the cytosol. ISC [4Fe-4S] Reduction, no gene assigned.
- 4 H+ + IscU with bound [4Fe-4S] cluster → [4Fe-4S] iron-sulfur cluster + IscU scaffold protein in the cytosol. ISC [4Fe-4S] Transfer, no gene assigned.
- Pyruvate + H+ + 2-Oxobutyrate → CO2 + 2ahbut in the cytosol. ijo1366_ECOLI_159_ACHBS, no gene assigned.
- NADPH + H+ + 2ahbut ⇌ NADP + 23dhmp in the cytosol. ijo1366_ECOLI_123_KARA2, no gene assigned.
- 23dhmp → H2O + 3mop in the cytosol. ijo1366_ECOLI_71_DHAD2, no gene assigned.
- L-Valine + 3mop ⇌ 3mob + L-Isoleucine in the cytosol. Valine:(S)-3-methyl-2-oxopentanoate aminotransferase, no gene assigned.
- H2O + NADP + L-Valine ⇌ NADPH + NH3 + H+ + 3mob in the cytosol. L-valine:NADP+ oxidoreductase (deaminating), no gene assigned.
- H2O + Acetyl-CoA + 3mob → CoA + H+ + 3c3hmp in the cytosol. ijo1366_ECOLI_219_IPPS, no gene assigned.
- H2O + 2ippm ⇌ 3c3hmp in the cytosol. ijo1366_ECOLI_150_IPPMIb, no gene assigned.
- H2O + 3mob + 5-10-Methylenetetrahydrofolate → Tetrahydrofolate + 2dhp in the cytosol. ijo1366_ECOLI_221_MOHMT, no gene assigned.
- 10-Formyltetrahydrofolate + aicar ⇌ Tetrahydrofolate + fprica in the cytosol. ijo1366_ECOLI_42_AICART, no gene assigned.
- L-Serine + Tetrahydrofolate ⇌ H2O + Glycine + 5-10-Methylenetetrahydrofolate in the cytosol. ijo1366_ECOLI_1146_GHMT2r, no gene assigned.
- ATP + Glycine + 5-Phosphoribosylamine ⇌ ADP + Phosphate + H+ + gar in the cytosol. ijo1366_ECOLI_506_PRAGSr, no gene assigned.
- H2O + NAD + Glycine ⇌ NADH + NH3 + glx + H+ in the cytosol. glycine:NAD+ oxidoreductase (deaminating), no gene assigned.
- NADH + glx + H+ → NAD + glyclt in the cytosol. ijo1366_ECOLI_830_GLYCLTDx, no gene assigned.
- D-Threonine ⇌ Glycine + Acetaldehyde in the cytosol. D-threonine acetaldehyde-lyase (glycine-forming), no gene assigned.
- NADP + 5-10-Methylenetetrahydrofolate ⇌ NADPH + methf in the cytosol. ijo1366_ECOLI_1096_MTHFD, no gene assigned.
- H2O + methf ⇌ H+ + 10-Formyltetrahydrofolate in the cytosol. ijo1366_ECOLI_962_MTHFC, no gene assigned.
- H2O + methf → H+ + 5-Formyltetrahydrofolate in the cytosol. ijo1366_R02300, no gene assigned.
- H2O + imp ⇌ fprica in the cytosol. ijo1366_ECOLI_946_IMPC, no gene assigned.
- NADPH + H+ + 2dhp → NADP + pant-R in the cytosol. ijo1366_ECOLI_136_DPR, no gene assigned.
- ATP + ala-B + pant-R → PPi + AMP + H+ + pnto-R in the cytosol. ijo1366_ECOLI_378_PANTS, no gene assigned.
- ATP + pnto-R → ADP + H+ + 4-phosphopantothenate in the cytosol. ijo1366_ECOLI_545_PNTK, no gene assigned.
- H2O + ATP + Pyruvate → Phosphate + AMP + Phosphoenolpyruvate + 2 H+ in the cytosol. ijo1366_ECOLI_528_PPS, no gene assigned.
- Phosphoenolpyruvate + skm5p ⇌ Phosphate + 3psme in the cytosol. ijo1366_ECOLI_1118_PSCVT, no gene assigned.
- 3psme → Phosphate + chor in the cytosol. ijo1366_ECOLI_244_CHORS, no gene assigned.
- L-Glutamine + chor → Pyruvate + L-Glutamate + H+ + anth in the cytosol. ijo1366_ECOLI_621_ANS, no gene assigned.
- KDO ⇌ Pyruvate + D-Arabinose in the cytosol. 3-Deoxy-D-manno-octulosonate D-arabinose-lyase, no gene assigned.
- Pyruvate + 2-Hydroxyethyl-ThPP → TPP + ALCTT in the cytosol. 2-Acetolactate pyruvate-lyase (carboxylating), no gene assigned.
- NAD + CoA + Pyruvate → NADH + CO2 + Acetyl-CoA in the cytosol. ijo1366_ECOLI_633_PDH, no gene assigned.
- Acetyl-CoA + ddcacoa ⇌ CoA + 3otdcoa in the cytosol. Acetyl-CoA C-acyltransferase (dodecanoyl-CoA) (r), no gene assigned.
- Acetyl-CoA + gam1p → CoA + H+ + acgam1p in the cytosol. ijo1366_ECOLI_296_G1PACT, no gene assigned.
- UTP + H+ + acgam1p → PPi + uacgam in the cytosol. ijo1366_ECOLI_314_UAGDP, no gene assigned.
- uacgam + Phosphoenolpyruvate → Phosphate + uaccg in the cytosol. ijo1366_ECOLI_1119_UAGCVT, no gene assigned.
- NADPH + H+ + uaccg → NADP + uamr in the cytosol. ijo1366_ECOLI_920_UAPGR, no gene assigned.
- Acetyl-CoA + L-Serine ⇌ CoA + O-Acetyl-L-serine in the cytosol. ijo1366_ECOLI_307_SERAT, no gene assigned.
- Pyruvate + 2-Hydroxyethyl-ThPP → TPP + alac-S in the cytosol. (S)-2-Acetolactate pyruvate-lyase (carboxylating), no gene assigned.
- Pyruvate + aspsa → 2 H2O + H+ + 23dhdp in the cytosol. ijo1366_ECOLI_445_DHDPS, no gene assigned.
- NADPH + H+ + 23dhdp → NADP + thdp in the cytosol. ijo1366_ECOLI_68_DHDPRy, no gene assigned.
- NAD + D-Arabinose ⇌ NADH + H+ + D-Arabinono-1,4-lactone in the cytosol. D-Arabinose:NAD+ 1-oxidoreductase, no gene assigned.
- anth ⇌ CO2 + Aniline in the cytosol. 2-Aminobenzoate carboxy-lyase, no gene assigned.
- 4abz ⇌ CO2 + Aniline in the cytosol. 4-Aminobenzoate carboxy-lyase, no gene assigned.
- anth + PRPP → PPi + pran in the cytosol. ijo1366_ECOLI_414_ANPRT, no gene assigned.
- pran → 2cpr5p in the cytosol. ijo1366_ECOLI_1125_PRAIi, no gene assigned.
- H+ + 2cpr5p → H2O + CO2 + 3ig3p in the cytosol. ijo1366_ECOLI_125_IGPS, no gene assigned.
- chor → Pyruvate + 4hbz in the cytosol. ijo1366_ECOLI_617_CHRPL, no gene assigned.
- chor → pphn in the cytosol. ijo1366_ECOLI_619_CHORM, no gene assigned.
- H+ + pphn → H2O + CO2 + phpyr in the cytosol. ijo1366_ECOLI_924_PPNDH, no gene assigned.
- ADP + Phosphoenolpyruvate + H+ → ATP + Pyruvate in the cytosol. ijo1366_ECOLI_348_PYK, no gene assigned.
- H2O + Phosphoenolpyruvate + D-Erythrose4-phosphate → Phosphate + 2dda7p in the cytosol. ijo1366_ECOLI_727_DDPA, no gene assigned.
- 2dda7p → Phosphate + 3dhq in the cytosol. ijo1366_ECOLI_126_DHQS, no gene assigned.
- 3dhq → H2O + 3dhsk in the cytosol. ijo1366_ECOLI_183_DHQTi, no gene assigned.
- 2pg ⇌ H2O + Phosphoenolpyruvate in the cytosol. ijo1366_ECOLI_173_ENO, no gene assigned.
- H2O + CO2 + Phosphoenolpyruvate → Phosphate + Oxaloacetate + H+ in the cytosol. ijo1366_ECOLI_631_PPC, no gene assigned.
- ribose-5-phosphate + D-Xylulose5-phosphate ⇌ C00281 + DL-Glyceraldehyde 3-phosphate in the cytosol. ECOLI_1132_TKT1, no gene assigned.
- C00281 → gmhep7p in the cytosol. ECOLI_1141_S7PI, no gene assigned.
- D-fructose-1,6-bisphosphate ⇌ Glycerone-phosphate + DL-Glyceraldehyde 3-phosphate in the cytosol. ijo1366_ECOLI_753_FBA, no gene assigned.
- Glycerone-phosphate + iasp → 2 H2O + Phosphate + quln in the cytosol. ijo1366_ECOLI_688_QULNS, no gene assigned.
- 2 H+ + PRPP + quln → CO2 + PPi + Nicotinate ribonucleotide in the cytosol. ijo1366_ECOLI_33_NNDPR, no gene assigned.
- ATP + H+ + Nicotinate ribonucleotide ⇌ PPi + dnad in the cytosol. ijo1366_ECOLI_519_NNATr, no gene assigned.
- ATP + dnad + NH3 → NAD + PPi + AMP + H+ in the cytosol. ijo1366_ECOLI_472_NADS1, no gene assigned.
- rml1p ⇌ Glycerone-phosphate + lald-L in the cytosol. ijo1366_ECOLI_1135_RMPA, no gene assigned.
- Glycerone-phosphate → Phosphate + mthgxl in the cytosol. ijo1366_ECOLI_687_MGSA, no gene assigned.
- NADP + Lactaldehyde ⇌ NADPH + H+ + mthgxl in the cytosol. lactaldehyde:NADP+ oxidoreductase, no gene assigned.
- GSH + mthgxl → lgt-S in the cytosol. ijo1366_ECOLI_859_LGTHL, no gene assigned.
- NADP + 1,2-Propanediol ⇌ NADPH + H+ + lald-L in the cytosol. Propane-1,2-diol:NADP+ oxidoreductase, no gene assigned.
- H2O + NAD + lald-L → NADH + 2 H+ + lac-L in the cytosol. ijo1366_ECOLI_951_LCADi, no gene assigned.
- L-Serine + Pyrazole ⇌ H2O + beta-Pyrazol-1-ylalanine in the cytosol. L-Serine hydro-lyase (adding pyrazole), no gene assigned.
- L-Serine + Selenohomocysteine → H2O + Selenocystathionine in the cytosol. L-Serine hydro-lyase (adding homocysteine), no gene assigned.
- eig3p → H2O + imacp in the cytosol. ijo1366_ECOLI_729_IGPDH, no gene assigned.
- 25aics ⇌ fum + aicar in the cytosol. ijo1366_ECOLI_73_ADSL2r, no gene assigned.
- fum + Menaquinol → Succinate + mql7 in the cytosol. ijo1366_ECOLI_773_FRD2, no gene assigned.
- Glycerol-3-phosphate + mql7 → Glycerone-phosphate + Menaquinol in the cytosol. ijo1366_ECOLI_837_G3PD6, no gene assigned.
- H+ + tmao + Menaquinol → H2O + tma + mql7 in the cytosol. ijo1366_ECOLI_886_TMAOR1, no gene assigned.
- H2O + NAD + tma ⇌ NADH + H+ + tmao in the cytosol. NADH:trimethylamine-N-oxide oxidoreductase, no gene assigned.
- NADH + H+ + mql7 → NAD + Menaquinol in the cytosol. ijo1366_ECOLI_887_NADH10, no gene assigned.
- L-Malate + mql7 → Oxaloacetate + Menaquinol in the cytosol. ijo1366_ECOLI_1077_MDH3, no gene assigned.
- ura + PRPP → PPi + ump in the cytosol. ijo1366_ECOLI_1127_UPPRT, no gene assigned.
- H2O + ATP + PRPP + Niacin → ADP + Phosphate + PPi + Nicotinate ribonucleotide in the cytosol. ijo1366_ECOLI_527_NAMNPP, no gene assigned.
- ATP + ribose-5-phosphate ⇌ AMP + H+ + PRPP in the cytosol. ijo1366_ECOLI_554_PRPPS, no gene assigned.
- NADP + dhor-S ⇌ NADPH + H+ + orot in the cytosol. (S)-dihydroorotate:NADP+ oxidoreductase, no gene assigned.
- 2 O2 + QH2 → 2 H+ + Q + 2 O2- in the cytosol. ijo1366_ECOLI_36_QMO2, no gene assigned.
- NADH + H+ + Q → NAD + QH2 in the cytosol. ijo1366_ECOLI_893_NADH5, no gene assigned.
- L-Malate + Q → Oxaloacetate + QH2 in the cytosol. ijo1366_ECOLI_1081_MDH2, no gene assigned.
- H2O + HMG-CoA ⇌ CoA + Meglutol in the cytosol. (S)-3-Hydroxy-3-methylglutaryl-CoA hydrolase, no gene assigned.
- H2O + hisp → Phosphate + histd in the cytosol. ijo1366_ECOLI_937_HISTP, no gene assigned.
- H2O + 2 NAD + histd → 2 NADH + 3 H+ + L-Histidine in the cytosol. ijo1366_ECOLI_938_HISTD, no gene assigned.